methylaspartate cycle in an organism or community that the file does not name
Subsystem of GCA_014931415.1 (dienerlab/2026_strain_course), a genome-scale metabolic model of an organism or community that the file does not name. It holds 13 reactions and 8 genes.

1. L-Glutamate:NAD+ oxidoreductase (deaminating) (rxn00182_c0), EC 1.4.1.3
   H2O + NAD + L-Glutamate ⇌ H+ + NH3 + NADH + 2-Oxoglutarate  (cytosol)
   Genes: CP063121_1_147
   KEGG R00243; MetaNetX MNXR100085

2. (S)-malate:NAD+ oxidoreductase (rxn00248_c0), EC 1.1.1.37
   NAD + L-Malate ⇌ H+ + NADH + Oxaloacetate  (cytosol)
   Genes: CP063121_1_1664
   KEGG R00342; MetaNetX MNXR101439

3. (S)-malate hydro-lyase (fumarate-forming) (rxn00799_c0), EC 4.2.1.2
   L-Malate ⇌ H2O + Fumarate  (cytosol)
   Genes: CP063121_1_1794 or CP063121_1_914
   KEGG R01082; MetaNetX MNXR99705

4. fumarate reductase (rxn08527_c0), EC 1.3.5.1
   Fumarate + Menaquinol 8 → Succinate + Menaquinone 8  (cytosol)
   Genes: CP063121_1_831 or CP063121_1_832

5. Succinate:CoA ligase (ADP-forming) (rxn00285_c0), EC 6.2.1.5
   ATP + CoA + Succinate ⇌ Phosphate + ADP + Succinyl-CoA  (cytosol)
   Genes: CP063121_1_1543 and CP063121_1_1544
   KEGG R00405; MetaNetX MNXR104635

6. fumarate reductase complex (i.e. FRD, involved in anaerobic respiration, repressed in aerobic respiration) (rxn09272_c0), EC 1.3.5.1
   Succinate + Ubiquinone-8 → Fumarate + Ubiquinol-8  (cytosol)
   Genes: CP063121_1_831 or CP063121_1_832

7. fumarate reductase (rxn08528_c0), EC 1.3.5.1
   Fumarate + 2-Demethylmenaquinol 8 → Succinate + 2-Demethylmenaquinone 8  (cytosol)
   Genes: CP063121_1_831 or CP063121_1_832

8. Succinic dehydrogenase (rxn09417_c0), EC 1.3.5.1
   Succinate + Ubiquinone-6 → Fumarate + Ubiquinol-6  (cytosol)
   Genes: CP063121_1_831 or CP063121_1_832

9. fumarate reductase (rxn10619_c0), EC 1.3.5.1
   Fumarate + Menaquinol6 → Succinate + Menaquinone6  (cytosol)
   Genes: CP063121_1_831 or CP063121_1_832

10. succinate dehydrogenase (menaquinol 7:0 proton) (rxn13706_c0), EC 1.3.5.1
   Fumarate [cytosol] + mql7 [extracellular space] ⇌ Succinate [cytosol] + Menaquinone 7 [extracellular space]
   Genes: CP063121_1_831 or CP063121_1_832

11. succinate dehydrogenase (methylmenaquinol 7: 0proton) (rxn13707_c0), EC 1.3.5.1
   Fumarate [cytosol] + methymenaquinol 7 [extracellular space] → Succinate [cytosol] + methylmenaquinone 7 [extracellular space]
   Genes: CP063121_1_831 or CP063121_1_832

12. Itaconate:CoA ligase (ADP-forming) (rxn01731_c0), EC 6.2.1.5
   H+ + ATP + CoA + Itaconate ⇌ Phosphate + ADP + Itaconyl-CoA  (cytosol)
   Genes: CP063121_1_1543 and CP063121_1_1544
   KEGG R02404; MetaNetX MNXR100884

13. 3-(3,5-Diiodo-4-hydroxyphenyl)lactate:NAD+ oxidoreductase (rxn02459_c0), EC 1.1.1.37
   NAD + 3-(3,5-Diiodo-4-hydroxyphenyl)lactate ⇌ H+ + NADH + 3,5-Diiodo-4-hydroxyphenylpyruvate  (cytosol)
   Genes: CP063121_1_1664
   KEGG R03431; MetaNetX MNXR108165

Genes: CP063121_1_147, CP063121_1_1664, CP063121_1_1543, CP063121_1_1544, CP063121_1_1794, CP063121_1_914, CP063121_1_831, CP063121_1_832